Nicotinate and nicotinamide metabolism in Lactobacillus iners
Subsystem of Lactobacillus iners UPII 60-B (Tjmoutinho/Lactobacillus), a genome-scale metabolic model of Lactobacillus iners. It holds 8 reactions and 7 genes.
The model file names no subsystems; reactions are grouped by the subsystem or pathway that their identifiers have in BiGG, VMH, KEGG or MetaCyc, so a group may be only a fragment of its pathway.

- H2O + Nicotinamide → NH3 + Niacin in the cytosol. Nicotinamide amidohydrolase (EC 3.5.1.19, 3.5.1.4), encoded by 928328_._3_._peg_._1066.
- PPi + Nicotinate ribonucleotide ⇌ PRPP + Niacin in the cytosol. Nicotinate D-ribonucleotide:diphosphate phosphoribosyltransferase (EC 2.4.2.11), encoded by 928328_._3_._peg_._802.
- H+ + PRPP + Quinolinate → CO2 + PPi + Nicotinate ribonucleotide in the cytosol. Nicotinate-nucleotide:pyrophosphate phosphoribosyltransferase (carboxylating) (EC 2.4.2.19), encoded by 928328_._3_._peg_._663.
- ATP + Nicotinate ribonucleotide ⇌ PPi + Deamido-NAD in the cytosol. ATP:nicotinamide-nucleotide adenylyltransferase (EC 2.7.7.1, 2.7.7.18), encoded by 928328_._3_._peg_._196 or 928328_._3_._peg_._196.
- ATP + NH3 + Deamido-NAD → NAD + PPi + AMP + 2 H+ in the cytosol. deamido-NAD+:ammonia ligase (AMP-forming) (EC 6.3.1.5, 6.3.5.1), encoded by 928328_._3_._peg_._801.
- ATP + N-Ribosylnicotinamide ⇌ ADP + H+ + Nicotinamide ribonucleotide in the cytosol. ATP:N-ribosylnicotinamide 5'-phosphotransferase (EC 2.7.1.22), encoded by 928328_._3_._peg_._61.
- ATP + Nicotinamide ribonucleotide ⇌ NAD + PPi in the cytosol. ATP:nicotinamide-nucleotide adenylyltransferase (EC 2.7.7.1, 2.7.7.18), encoded by 928328_._3_._peg_._196.
- ATP + NAD ⇌ NADP + ADP + H+ in the cytosol. ATP:NAD+ 2'-phosphotransferase (EC 2.7.1.23), encoded by 928328_._3_._peg_._600.